Valine, leucine and isoleucine biosynthesis in an organism or community that the file does not name
Subsystem of Mergem of new_model translated to metanetx (mergem v1.1.0) (natJimenez/eukaryo_methods), a genome-scale metabolic model of an organism or community that the file does not name. It holds 3 reactions and 3 genes.
The model file names no subsystems; reactions are grouped by the subsystem or pathway that their identifiers have in BiGG, VMH, KEGG or MetaCyc, so a group may be only a fragment of its pathway.

reaction | equation | compartment | EC | gene rule | PMID
MNXR151587: Acetolactate Synthase | Pyruvate + H+ + 2-Oxobutyrate <-> Co2 + 2-Aceto-2-Hydroxybutanoate | cytosol | - | rfr:Rfer_2478 or rub:GBA63_11955 | -
MNXR146819~: Acetolactate Synthase, Mitochondrial | 2 Pyruvate + H+ -> Co2 + (S)-2-Acetolactate | cytosol | - | rfr:Rfer_2478 or rub:GBA63_11955 | -
MNXR105217: Valine--Pyruvate Aminotransferase | Pyruvate + L-Valine <-> L-Alanine + 3-Methyl-2-Oxobutanoate | cytosol | - | tcm:HL41_01015 | -

Genes: rfr:Rfer_2478, rub:GBA63_11955, tcm:HL41_01015